One subsystem of Listeria_monocytogenes_Finland_1988 (opencobra/cobratoolbox), a genome-scale metabolic model of Listeria monocytogenes: 15 reactions and 12 genes.

- H+ + pyruvate + Glyceraldehyde 3-phosphate => CO2 + 1-deoxy-D-xylulose 5-phosphate in the cytosol. 1-deoxy-D-xylulose 5-phosphate synthase (EC 2.2.1.7), encoded by 393127.9.peg.1371.
- H+ + NADPH + 1-deoxy-D-xylulose 5-phosphate <=> NADP+ + 2-C-methyl-D-erythritol 4-phosphate in the cytosol. 1-deoxy-D-xylulose reductoisomerase, reversible, encoded by 393127.9.peg.1323.
- H+ + CTP + 2-C-methyl-D-erythritol 4-phosphate => Diphosphate + 4-(cytidine 5-diphospho)-2-C-methyl-D-erythritol in the cytosol. 2-C-methyl-D-erythritol 4-phosphate cytidylyltransferase (EC 2.7.7.60), encoded by 393127.9.peg.248.
- ATP + 4-(cytidine 5-diphospho)-2-C-methyl-D-erythritol => H+ + ADP + 2-phospho-4-(cytidine 5-diphospho)-2-C-methyl-D-erythritol in the cytosol. 4-(cytidine 5-diphospho)-2-C-methyl-D-erythritol kinase (EC 2.7.1.148), encoded by 393127.9.peg.201.
- 2-phospho-4-(cytidine 5-diphospho)-2-C-methyl-D-erythritol => CMP + 2-C-methyl-D-erythritol 2,4-cyclodiphosphate in the cytosol. 2-C-methyl-D-erythritol 2,4-cyclodiphosphate synthase (EC 4.6.1.12), encoded by 393127.9.peg.249.
- NADH + 2-C-methyl-D-erythritol 2,4-cyclodiphosphate => H2O + NAD+ + 1-hydroxy-2-methyl-2-(E)-butenyl 4-diphosphate in the cytosol. 2C-methyl-D-erythritol 2,4 cyclodiphosphate dehydratase, encoded by 393127.9.peg.1448.
- H+ + NADH + 1-hydroxy-2-methyl-2-(E)-butenyl 4-diphosphate => H2O + NAD+ + Dimethylallyl diphosphate in the cytosol. 1-hydroxy-2-methyl-2-(E)-butenyl 4-diphosphate reductase (dmpp) (EC 1.17.1.2), encoded by 393127.9.peg.1458.
- H+ + NADPH + 1-hydroxy-2-methyl-2-(E)-butenyl 4-diphosphate <=> H2O + NADP+ + Dimethylallyl diphosphate in the cytosol. 4-hydroxy-3-methylbut-2-enyl diphosphate reductase (NADP), reversible, encoded by 393127.9.peg.1458.
- H+ + NADH + 1-hydroxy-2-methyl-2-(E)-butenyl 4-diphosphate => H2O + NAD+ + Isopentenyl diphosphate in the cytosol. 1-hydroxy-2-methyl-2-(E)-butenyl 4-diphosphate reductase (ipdp) (EC 1.17.1.2), encoded by 393127.9.peg.1458.
- Isopentenyl diphosphate + 2-trans,6-trans,10-trans-geranylgeranyl diphosphate(3-) => Diphosphate + all-trans-Pentaprenyl diphosphate in the cytosol. geranylgeranyltranstransferase (EC 2.5.1.81), encoded by (393127.9.peg.2611 or 393127.9.peg.1949) or (393127.9.peg.2612 or 393127.9.peg.1947).
- Isopentenyl diphosphate + all-trans-Pentaprenyl diphosphate => Diphosphate + all-trans-Hexaprenyl diphosphate in the cytosol. trans-pentaprenyltranstransferase (EC 2.5.1.-), encoded by (393127.9.peg.2611 or 393127.9.peg.1949) or (393127.9.peg.2612 or 393127.9.peg.1947).
- Isopentenyl diphosphate + all-trans-Hexaprenyl diphosphate => Diphosphate + all-trans-Heptaprenyl diphosphate in the cytosol. trans-hexaprenyltranstransferase (EC 2.5.1.-), encoded by (393127.9.peg.2612 or 393127.9.peg.1947) and (393127.9.peg.2611 or 393127.9.peg.1949).
- Isopentenyl diphosphate + all-trans-Heptaprenyl diphosphate => Diphosphate + all-trans-Octaprenyl diphosphate in the cytosol. all-trans-Heptaprenyltransferase, no gene assigned.
- 7 Isopentenyl diphosphate + trans,trans,cis-Geranylgeranyl diphosphate => 7 Diphosphate + Undecaprenyl diphosphate in the cytosol. di-trans,poly-cis-Decaprenyl-diphosphate:isopentenyl-diphosphate, encoded by 393127.9.peg.1321.
- H+ + NADPH + 1-hydroxy-2-methyl-2-(E)-butenyl 4-diphosphate => H2O + NADP+ + Isopentenyl diphosphate in the cytosol. isopentenyl-diphosphateNAD(P)+ oxidoreductase, encoded by 393127.9.peg.1458.

Subsystem: Terpenoid backbone biosynthesis